AGORA2 Streptococcus pneumoniae 5652 06: Folate metabolism
Organism: Streptococcus pneumoniae 5652 06
23 reactions and 17 genes.

1. 4-amino-4-deoxychorismate synthase, EC 2.6.1.85
   chorismate + L-glutamine -> 4-amino-4-deoxychorismate + L-glutamate  (cytosol)
   Genes: 760871.3.1678_21.peg or 760871.3.637_22.peg

2. 4-aminobenzoate synthase, EC 4.1.3.38
   4-amino-4-deoxychorismate -> 4-Aminobenzoate + H+ + Pyruvate  (cytosol)
   Genes: 760871.3.637_22.peg

3. dihydropteroate synthase, EC 2.5.1.15
   2-Amino-4-hydroxy-6-hydroxymethyl-7,8-dihydropteridine + 4-Aminobenzoate -> Dihydropteroate + H2O  (cytosol)
   Genes: CN29_RS04660

4. dihydrofolate synthase, EC 6.3.2.12
   ATP + Dihydropteroate + L-glutamate -> ADP + 7,8-Dihydrofolate + H+ + phosphate  (cytosol)
   Genes: 760871.3.206_11_19.peg or 760871.3.301_11_19.peg

5. dihydrofolate reductase, EC 1.5.1.3
   7,8-Dihydrofolate + NADP+ <-> Folate + NADPH  (cytosol)
   Genes: CN29_RS10070

6. Dihydrofolate Reductase, EC 1.5.1.3
   7,8-Dihydrofolate + H+ + NADPH <-> NADP+ + 5,6,7,8-Tetrahydrofolate  (cytosol)
   Genes: 760871.3.1449_12.peg

7. TetrahydrofolateL-glutamate gamma-ligase (ADP-forming), EC 6.3.2.17
   ATP + L-glutamate + 5,6,7,8-Tetrahydrofolate -> ADP + H+ + phosphate + Tetrahydrofolyl-[Glu](2)  (cytosol)
   Genes: 760871.3.206_11_19.peg or 760871.3.301_11_19.peg

8. Formate-Tetrahydrofolate Ligase, EC 6.3.2.17
   ATP + Formate + 5,6,7,8-Tetrahydrofolate -> 10-Formyltetrahydrofolate + ADP + phosphate  (cytosol)
   Genes: CN29_RS07875

9. Folylpolyglutamate Synthetase (10Fthf), EC 6.3.2.17
   10-Formyltetrahydrofolate + ATP + 4 L-glutamate -> 10-formyltetrahydrofolate-[Glu](5) + ADP + 3 H2O + H+ + phosphate  (cytosol)
   Genes: (CN29_RS04665 or CN29_RS04220) and (CN29_RS04665 or CN29_RS04220)

10. Methenyltetrahydrofolate Cyclohydrolase, EC 3.5.4.9
   H2O + 5,10-Methenyltetrahydrofolate <-> 10-Formyltetrahydrofolate + H+  (cytosol)
   Genes: CN29_RS07875 or (CN29_RS09440 and CN29_RS09440)

11. dihydropteroate synthase, EC 2.5.1.15
   2-Amino-4-hydroxy-6-hydroxymethyl-7,8-dihydropteridine diphosphate + 4-Aminobenzoate -> Dihydropteroate + Diphosphate  (cytosol)
   Genes: 760871.3.300.peg

12. Meso-diaminopimelate D-dehydrogenase, EC 1.4.1.16
   meso-2,6-Diaminoheptanedioate + H2O + NADP+ <-> H+ + L-2-Amino-6-oxopimelate + NADPH + Ammonium  (cytosol)
   Genes: 760871.3.1870.peg

13. Dihydroneopterin triphosphate pyrophosphatase, EC 3.6.1.-
   7,8-dihydroneopterin 3-triphosphate(4-) + H2O -> Dihydroneopterin monophosphate + H+ + Diphosphate  (cytosol)

14. Dihydroneopterin monophosphate dephosphorylase, EC 3.6.1.-
   Dihydroneopterin monophosphate + H2O -> Dihydroneopterin + phosphate  (cytosol)

15. dihydroneopterin aldolase, EC 4.1.2.25
   Dihydroneopterin -> 2-Amino-4-hydroxy-6-hydroxymethyl-7,8-dihydropteridine + glycolaldehyde  (cytosol)
   Genes: 760871.3.303_7.peg

16. 2-amino-4-hydroxy-6-hydroxymethyldihydropteridine diphosphokinase, EC 2.7.6.3
   2-Amino-4-hydroxy-6-hydroxymethyl-7,8-dihydropteridine + ATP -> 2-Amino-4-hydroxy-6-hydroxymethyl-7,8-dihydropteridine diphosphate + AMP + H+  (cytosol)
   Genes: 760871.3.303_7.peg

17. 5-Formethyltetrahydrofolate Cyclo-Ligase, EC 6.3.3.2
   5-formyltetrahydrofolate(2-) + ATP -> ADP + 5,10-Methenyltetrahydrofolate + phosphate  (cytosol)
   Genes: CN29_RS12810

18. Methylenetetrahydrofolate Dehydrogenase (NADP), EC 1.5.1.5
   5,10-Methylenetetrahydrofolate + NADP+ <-> 5,10-Methenyltetrahydrofolate + NADPH  (cytosol)
   Genes: CN29_RS09440 and CN29_RS09440

19. methylenetetrahydrofolate reductase NADPH2, EC 1.5.1.20
   5-Methyltetrahydrofolate + NADP+ <-> 2 H+ + 5,10-Methylenetetrahydrofolate + NADPH  (cytosol)
   Genes: CN29_RS05845

20. GTP 7, 8-8, 9-Dihydrolase, EC 3.5.4.16
   GTP + H2O -> Formamidopyrimidine nucleoside triphosphate  (cytosol)
   Genes: CN29_RS04670

21. Formamidopyrimidine Nucleoside Triphosphate 7, 8-8, 9-Dihydrolase, EC 3.5.4.16
   Formamidopyrimidine nucleoside triphosphate + H2O -> 2,5-Diaminopyrimidine nucleoside triphosphate + Formate + H+  (cytosol)
   Genes: CN29_RS04670

22. GTP 7, 8-8, 9-Dihydrolase, EC 3.5.4.16
   2,5-Diaminopyrimidine nucleoside triphosphate -> 2,5-Diamino-6-(5-triphosphoryl-3,4-trihydroxy-2-oxopentyl)- amino-4-oxopyrimidine  (cytosol)
   Genes: CN29_RS04670

23. 2-Amino-4-Hydroxy-6- (Erythro-1, 2, 3-Trihydroxypropyl) Dihydropteridine Triphosphate 7, 8-8, 9-Dihydrolase, EC 3.5.4.16
   7,8-dihydroneopterin 3-triphosphate(4-) + H2O -> 2,5-Diamino-6-(5-triphosphoryl-3,4-trihydroxy-2-oxopentyl)- amino-4-oxopyrimidine  (cytosol)
   Genes: CN29_RS04670

Genes: 760871.3.637_22.peg, 760871.3.1678_21.peg, 760871.3.1870.peg, CN29_RS10070, 760871.3.1449_12.peg, 760871.3.206_11_19.peg, 760871.3.301_11_19.peg, 760871.3.303_7.peg, CN29_RS04660, 760871.3.300.peg, CN29_RS04665, CN29_RS04220, CN29_RS12810, CN29_RS07875, CN29_RS05845, CN29_RS09440, CN29_RS04670